One subsystem of GCA_006742065.1 (dienerlab/2026_strain_course), a genome-scale metabolic model of an organism or community that the file does not name: 3 reactions and 2 genes.

1. Xylitol:NAD+ 2-oxidoreductase (D-xylulose-forming), EC 1.1.1.9
   NAD + Xylitol <-> H+ + NADH + D-Lyxulose  (cytosol)
   Genes: AP019716_1_2815

2. ATP:D-xylulose 5-phosphotransferase, EC 2.7.1.17
   ATP + D-Lyxulose -> H+ + ADP + D-Xylulose5-phosphate  (cytosol)
   Genes: AP019717_1_254

3. xylitol:NAD oxidoreductase, EC 1.1.1.9
   NAD + Xylitol <-> H+ + NADH + L-Lyxulose  (cytosol)
   Genes: AP019716_1_2815

Subsystem: xylitol degradation